A KEGG organism pathway
Organism: Streptococcus suis GZ1 (serotype 2) (Prokaryotes > Bacteria > Bacilli > Streptococcus)
Genes are placed on KEGG's reference pathway by orthology. The organism may not use every step.

[Reactions]
  1-Acyl-sn-glycerol 3-phosphate => Phosphatidate. Phosphatidate + CoA <=> 1-Acyl-sn-glycerol 3-phosphate + Acyl-CoA (R02241, EC 2.3.1.51). Catalysed by 1-acyl-sn-glycerol-3-phosphate acyltransferase: SSGZ1_0643.
  Glycerol => sn-Glycerol 3-phosphate. ATP + Glycerol <=> ADP + sn-Glycerol 3-phosphate (R00847, EC 2.7.1.30). Catalysed by glycerol kinase: SSGZ1_0711.
  Acyl phosphate + sn-Glycerol 3-phosphate => 1-Acyl-sn-glycerol 3-phosphate. Acyl phosphate + sn-Glycerol 3-phosphate <=> 1-Acyl-sn-glycerol 3-phosphate + Orthophosphate (R12241, EC 2.3.1.275). Catalysed by acyl phosphate:glycerol-3-phosphate acyltransferase: SSGZ1_0746.
  1,2-Diacyl-sn-glycerol => Phosphatidate. ATP + 1,2-Diacyl-sn-glycerol <=> ADP + Phosphatidate (R02240, EC 2.7.1.107). Catalysed by diacylglycerol kinase (ATP): SSGZ1_1038.
  Diglucosyldiacylglycerol => Glycerophosphoglycoglycerolipid. Phosphatidylglycerol + Diglucosyldiacylglycerol <=> 1,2-Diacyl-sn-glycerol + Glycerophosphoglycoglycerolipid (R05081, EC 2.7.8.20). Catalysed by lipoteichoic acid synthase: SSGZ1_1120.
  Digalactosyl-diacylglycerol => 1,2-Diacyl-3-beta-D-galactosyl-sn-glycerol. Digalactosyl-diacylglycerol + H2O <=> 1,2-Diacyl-3-beta-D-galactosyl-sn-glycerol + D-Galactose (R04470, EC 3.2.1.22). Catalysed by alpha-galactosidase: SSGZ1_0159, SSGZ1_1390.
  1,2-Diacyl-sn-glycerol => 1,2-Diacyl-3-alpha-D-glucosyl-sn-glycerol. UDP-glucose + 1,2-Diacyl-sn-glycerol <=> UDP + 1,2-Diacyl-3-alpha-D-glucosyl-sn-glycerol (R10850, EC 2.4.1.337). Catalysed by 1,2-diacylglycerol 3-alpha-glucosyltransferase: SSGZ1_1215.
  1,2-Diacyl-3-alpha-D-glucosyl-sn-glycerol => alpha-Kojibiosyldiacylglycerol. UDP-glucose + 1,2-Diacyl-3-alpha-D-glucosyl-sn-glycerol <=> UDP + alpha-Kojibiosyldiacylglycerol (R05164, EC 2.4.1.208). Catalysed by 1,2-diacylglycerol-3-alpha-glucose alpha-1,2-glucosyltransferase: SSGZ1_1216.
  alpha-Kojibiosyldiacylglycerol => Glycerophosphoglycoglycerolipid. Phosphatidylglycerol + alpha-Kojibiosyldiacylglycerol <=> 1,2-Diacyl-sn-glycerol + Glycerophosphoglycoglycerolipid (R10849, EC 2.7.8.20). Catalysed by lipoteichoic acid synthase: SSGZ1_1120.
  Glycerol <=> Glycerone. Glycerol + NAD+ <=> Glycerone + NADH + H+ (R01034, EC 1.1.1.6). Catalysed by glycerol dehydrogenase: SSGZ1_0706.
  Glycerone => Glycerone phosphate. Phosphoenolpyruvate + Glycerone <=> Pyruvate + Glycerone phosphate (R01012, EC 2.7.1.121). Catalysed by phosphoenolpyruvate---glycerone phosphotransferase subunit DhaK: SSGZ1_1771; phosphoenolpyruvate---glycerone phosphotransferase subunit DhaL: SSGZ1_1772; phosphoenolpyruvate---glycerone phosphotransferase subunit DhaM: SSGZ1_1773.
  D-Glycerate => 2-Phospho-D-glycerate. D-Glycerate + ATP <=> 2-Phospho-D-glycerate + ADP (R08572, EC 2.7.1.165). Catalysed by glycerate 2-kinase: SSGZ1_1339.
  Acyl-[acyl-carrier protein] => Acyl phosphate. Acyl-[acyl-carrier protein] + Orthophosphate <=> Acyl phosphate + Acyl-carrier protein (R12240, EC 2.3.1.274). Catalysed by phosphate acyltransferase: SSGZ1_0023.

This pathway is Glycerolipid metabolism - Streptococcus suis GZ1 (serotype 2).
KEGG pathway ssw00561
Class: Metabolism > Lipid metabolism
